Pathway: Metabolic pathways - Halichoeres trimaculatus (threespot wrasse) (part 2 of 12)
KEGG pathway htc01100
Organism: Halichoeres trimaculatus (threespot wrasse) (Eukaryotes > Animals > Fishes > other Teleostei)
Genes are placed on KEGG's reference pathway by orthology. The organism may not use every step.
Only part of this genome's gene assignments is listed here.

[Glycolysis (Embden-Meyerhof pathway), glucose => pyruvate (module M00001, complete in this genome)]
Step 8: 3-Phospho-D-glycerate <=> 2-Phospho-D-glycerate. 2-Phospho-D-glycerate <=> 3-Phospho-D-glycerate (R01518, EC 5.4.2.11). Catalysed by 2,3-bisphosphoglycerate-dependent phosphoglycerate mutase: pgam1b (141787227), 141795595, pgam2 (141805523); bisphosphoglycerate/phosphoglycerate mutase: bpgm (141796444).
Step 9: 2-Phospho-D-glycerate <=> Phosphoenolpyruvate. 2-Phospho-D-glycerate <=> Phosphoenolpyruvate + H2O (R00658, EC 4.2.1.11). Catalysed by enolase 1/2/3: eno1b (141796168), eno1a (141799284), 141801152, 141802809, eno3 (141811111).
Step 10: Phosphoenolpyruvate <=> Pyruvate. ATP + Pyruvate <=> ADP + Phosphoenolpyruvate (R00200, EC 2.7.1.40). Catalysed by pyruvate kinase: pkma (141787438), pkmb (141796439), pklr (141800408).

[De novo purine biosynthesis, PRPP + glutamine => IMP (module M00048, complete in this genome)]
Step 1: 5-Phospho-alpha-D-ribose 1-diphosphate + L-Glutamine <=> 5-Phosphoribosylamine. 5-Phosphoribosylamine + Diphosphate + L-Glutamate <=> L-Glutamine + 5-Phospho-alpha-D-ribose 1-diphosphate + H2O (R01072, EC 2.4.2.14). Catalysed by amidophosphoribosyltransferase: ppat (141789029).
Step 2: 5-Phosphoribosylamine <=> 5'-Phosphoribosylglycinamide. ATP + 5-Phosphoribosylamine + Glycine <=> ADP + Orthophosphate + 5'-Phosphoribosylglycinamide (R04144, EC 6.3.4.13). Catalysed by phosphoribosylamine--glycine ligase / phosphoribosylglycinamide formyltransferase / phosphoribosylformylglycinamidine cyclo-ligase: 141786124.
Step 3: 5'-Phosphoribosylglycinamide <=> 5'-Phosphoribosyl-N-formylglycinamide. 10-Formyltetrahydrofolate + 5'-Phosphoribosylglycinamide <=> Tetrahydrofolate + 5'-Phosphoribosyl-N-formylglycinamide (R04325, EC 2.1.2.2). Catalysed by phosphoribosylamine--glycine ligase / phosphoribosylglycinamide formyltransferase / phosphoribosylformylglycinamidine cyclo-ligase: 141786124.
Step 4: 5'-Phosphoribosyl-N-formylglycinamide <=> 2-(Formamido)-N1-(5'-phosphoribosyl)acetamidine. ATP + 5'-Phosphoribosyl-N-formylglycinamide + L-Glutamine + H2O <=> ADP + Orthophosphate + 2-(Formamido)-N1-(5'-phosphoribosyl)acetamidine + L-Glutamate (R04463, EC 6.3.5.3). Catalysed by phosphoribosylformylglycinamidine synthase: pfas (141789296).
Step 5: 2-(Formamido)-N1-(5'-phosphoribosyl)acetamidine <=> Aminoimidazole ribotide. ATP + 2-(Formamido)-N1-(5'-phosphoribosyl)acetamidine <=> ADP + Orthophosphate + Aminoimidazole ribotide (R04208, EC 6.3.3.1). Catalysed by phosphoribosylamine--glycine ligase / phosphoribosylglycinamide formyltransferase / phosphoribosylformylglycinamidine cyclo-ligase: 141786124.
Step 6: Aminoimidazole ribotide <=> 5-Carboxyamino-1-(5-phospho-D-ribosyl)imidazole. Reaction R07404.
Step 7: 5-Carboxyamino-1-(5-phospho-D-ribosyl)imidazole <=> 1-(5-Phospho-D-ribosyl)-5-amino-4-imidazolecarboxylate. Reaction R07405.
Alternative to steps 6-7: Aminoimidazole ribotide <=> 1-(5-Phospho-D-ribosyl)-5-amino-4-imidazolecarboxylate. 1-(5-Phospho-D-ribosyl)-5-amino-4-imidazolecarboxylate <=> Aminoimidazole ribotide + CO2 (R04209, EC 4.1.1.21). Catalysed by phosphoribosylaminoimidazole carboxylase / phosphoribosylaminoimidazole-succinocarboxamide synthase: paics (141789028).
Step 8: 1-(5-Phospho-D-ribosyl)-5-amino-4-imidazolecarboxylate <=> 1-(5'-Phosphoribosyl)-5-amino-4-(N-succinocarboxamide)-imidazole. ATP + 1-(5-Phospho-D-ribosyl)-5-amino-4-imidazolecarboxylate + L-Aspartate <=> ADP + Orthophosphate + 1-(5'-Phosphoribosyl)-5-amino-4-(N-succinocarboxamide)-imidazole (R04591, EC 6.3.2.6). Catalysed by phosphoribosylaminoimidazole carboxylase / phosphoribosylaminoimidazole-succinocarboxamide synthase: paics.
Step 9: 1-(5'-Phosphoribosyl)-5-amino-4-(N-succinocarboxamide)-imidazole <=> 1-(5'-Phosphoribosyl)-5-amino-4-imidazolecarboxamide. 1-(5'-Phosphoribosyl)-5-amino-4-(N-succinocarboxamide)-imidazole <=> Fumarate + 1-(5'-Phosphoribosyl)-5-amino-4-imidazolecarboxamide (R04559, EC 4.3.2.2). Catalysed by adenylosuccinate lyase: adsl (141809289).
Step 10: 1-(5'-Phosphoribosyl)-5-amino-4-imidazolecarboxamide <=> 1-(5'-Phosphoribosyl)-5-formamido-4-imidazolecarboxamide. 10-Formyltetrahydrofolate + 1-(5'-Phosphoribosyl)-5-amino-4-imidazolecarboxamide <=> Tetrahydrofolate + 1-(5'-Phosphoribosyl)-5-formamido-4-imidazolecarboxamide (R04560, EC 2.1.2.3). Catalysed by phosphoribosylaminoimidazolecarboxamide formyltransferase / IMP cyclohydrolase: atic (141787415).
Step 11: 1-(5'-Phosphoribosyl)-5-formamido-4-imidazolecarboxamide <=> IMP. IMP + H2O <=> 1-(5'-Phosphoribosyl)-5-formamido-4-imidazolecarboxamide (R01127, EC 3.5.4.10). Catalysed by phosphoribosylaminoimidazolecarboxamide formyltransferase / IMP cyclohydrolase: atic.

[Lysine degradation, lysine => saccharopine => acetoacetyl-CoA (module M00032, complete in this genome)]
Step 1: L-Lysine <=> N6-(L-1,3-Dicarboxypropyl)-L-lysine. N6-(L-1,3-Dicarboxypropyl)-L-lysine + NADP+ + H2O <=> L-Lysine + 2-Oxoglutarate + NADPH + H+ (R00716, EC 1.5.1.8). Catalysed by alpha-aminoadipic semialdehyde synthase: aass (141796946).
Step 2: N6-(L-1,3-Dicarboxypropyl)-L-lysine <=> L-2-Aminoadipate 6-semialdehyde. N6-(L-1,3-Dicarboxypropyl)-L-lysine + NAD+ + H2O <=> L-Glutamate + L-2-Aminoadipate 6-semialdehyde + NADH + H+ (R02313, EC 1.5.1.9). Catalysed by alpha-aminoadipic semialdehyde synthase: aass.
Step 3: L-2-Aminoadipate 6-semialdehyde <=> L-2-Aminoadipate. L-2-Aminoadipate 6-semialdehyde + NAD+ + H2O <=> L-2-Aminoadipate + NADH + H+ (R03102, EC 1.2.1.31). Catalysed by aldehyde dehydrogenase family 7 member A1: aldh7a1 (141788885). Alternatively: L-2-Aminoadipate 6-semialdehyde + NADP+ + H2O <=> L-2-Aminoadipate + NADPH + H+ (R03103, EC 1.2.1.31). Catalysed by aldehyde dehydrogenase family 7 member A1: aldh7a1.
Step 4: L-2-Aminoadipate <=> 2-Oxoadipate. L-2-Aminoadipate + 2-Oxoglutarate <=> 2-Oxoadipate + L-Glutamate (R01939, EC 2.6.1.39). Catalysed by kynurenine/2-aminoadipate aminotransferase: aadat (141784147).
Step 5: 2-Oxoadipate + Enzyme N6-(lipoyl)lysine => [Dihydrolipoyllysine-residue succinyltransferase] S-glutaryldihydrolipoyllysine. 2-Oxoadipate + Enzyme N6-(lipoyl)lysine <=> [Dihydrolipoyllysine-residue succinyltransferase] S-glutaryldihydrolipoyllysine + CO2 (R01940, EC 1.2.4.-). Catalysed by 2-oxoadipate dehydrogenase E1 component: dhtkd1 (141796968). Alternatively: 2-Oxoadipate + Thiamin diphosphate <=> 4-Carboxy-1-hydroxybutyryl-ThPP + CO2 (R13166, EC 1.2.4.-). Catalysed by 2-oxoadipate dehydrogenase E1 component: dhtkd1. Then: 4-Carboxy-1-hydroxybutyryl-ThPP + Enzyme N6-(lipoyl)lysine <=> [Dihydrolipoyllysine-residue succinyltransferase] S-glutaryldihydrolipoyllysine + Thiamin diphosphate (R13167, EC 1.2.4.-). Catalysed by 2-oxoadipate dehydrogenase E1 component: dhtkd1.
Step 6: [Dihydrolipoyllysine-residue succinyltransferase] S-glutaryldihydrolipoyllysine => Glutaryl-CoA. Glutaryl-CoA + Enzyme N6-(dihydrolipoyl)lysine <=> CoA + [Dihydrolipoyllysine-residue succinyltransferase] S-glutaryldihydrolipoyllysine (R02571, EC 2.3.1.61). Catalysed by 2-oxoglutarate dehydrogenase E2 component (dihydrolipoamide succinyltransferase): 141801494, dlst.
Alternative to steps 5-6: 2-Oxoadipate <=> Glutaryl-CoA. 2-Oxoadipate + CoA + NAD+ <=> Glutaryl-CoA + CO2 + NADH + H+ (R01933, EC 1.2.1.-). Catalysed by dihydrolipoyl dehydrogenase: dld; 2-oxoglutarate dehydrogenase E2 component (dihydrolipoamide succinyltransferase): 141801494, dlst; 2-oxoadipate dehydrogenase E1 component: dhtkd1.
Step 7: New starting compound: Enzyme N6-(dihydrolipoyl)lysine <=> Enzyme N6-(lipoyl)lysine. Reaction R07618 (dld), as in step 6 of module M00009.
Step 8: From the product of step 6: Glutaryl-CoA <=> Crotonoyl-CoA. Reaction R02488.
Step 9: Crotonoyl-CoA <=> (S)-3-Hydroxybutanoyl-CoA. Reaction R03026 (echs1, ehhadh, hadhaa, hadhab), as in step 26 of module M00087.
Step 10: (S)-3-Hydroxybutanoyl-CoA <=> Acetoacetyl-CoA. Reaction R01975 (hadh, ehhadh), as in step 27 of module M00087.

[Methionine salvage pathway (module M00034, complete in this genome)]
Step 1: L-Methionine <=> S-Adenosyl-L-methionine. Orthophosphate + Diphosphate + S-Adenosyl-L-methionine <=> ATP + L-Methionine + H2O (R00177, EC 2.5.1.6). Catalysed by S-adenosylmethionine synthetase: mat2ab (141790847), mat2b (141791957), mat1a (141794848), mat2al (141805345), mat2aa (141805636).
Step 2: S-Adenosyl-L-methionine <=> S-Adenosylmethioninamine. S-Adenosyl-L-methionine + H+ <=> S-Adenosylmethioninamine + CO2 (R00178, EC 4.1.1.50). Catalysed by S-adenosylmethionine decarboxylase: amd1 (141802053).
Step 3: S-Adenosylmethioninamine <=> 5'-Methylthioadenosine. S-Adenosylmethioninamine + Putrescine <=> 5'-Methylthioadenosine + Spermidine (R01920, EC 2.5.1.16). Catalysed by spermidine synthase: srm (141798719), 141799549.
Step 4: 5'-Methylthioadenosine <=> 5-Methylthio-D-ribose. Reaction R01401.
Step 5: 5-Methylthio-D-ribose <=> S-Methyl-5-thio-D-ribose 1-phosphate. Reaction R04143.
Alternative to steps 4-5: 5'-Methylthioadenosine <=> S-Methyl-5-thio-D-ribose 1-phosphate. 5'-Methylthioadenosine + Orthophosphate <=> Adenine + S-Methyl-5-thio-D-ribose 1-phosphate (R01402, EC 2.4.2.28). Catalysed by 5'-methylthioadenosine phosphorylase: mtap (141810561).
Step 6: S-Methyl-5-thio-D-ribose 1-phosphate <=> S-Methyl-5-thio-D-ribulose 1-phosphate (R04420, EC 5.3.1.23). Catalysed by methylthioribose-1-phosphate isomerase: mri1 (141804277).
Step 7: S-Methyl-5-thio-D-ribulose 1-phosphate <=> 2,3-Diketo-5-methylthiopentyl-1-phosphate. S-Methyl-5-thio-D-ribulose 1-phosphate <=> 2,3-Diketo-5-methylthiopentyl-1-phosphate + H2O (R07392, EC 4.2.1.109). Catalysed by methylthioribulose-1-phosphate dehydratase: apip (141787607).
Step 8: 2,3-Diketo-5-methylthiopentyl-1-phosphate <=> 2-Hydroxy-3-keto-5-methylthiopentenyl-1-phosphate. Reaction R07393.
Step 9: 2-Hydroxy-3-keto-5-methylthiopentenyl-1-phosphate <=> 1,2-Dihydroxy-5-(methylthio)pent-1-en-3-one. Reaction R07394.
Alternative to steps 8-9: 2,3-Diketo-5-methylthiopentyl-1-phosphate <=> 1,2-Dihydroxy-5-(methylthio)pent-1-en-3-one. 2,3-Diketo-5-methylthiopentyl-1-phosphate + H2O <=> 1,2-Dihydroxy-5-(methylthio)pent-1-en-3-one + Orthophosphate (R07395, EC 3.1.3.77). Catalysed by enolase-phosphatase E1: enoph1 (141805280).
Step 10: 1,2-Dihydroxy-5-(methylthio)pent-1-en-3-one <=> 4-Methylthio-2-oxobutanoic acid. 1,2-Dihydroxy-5-(methylthio)pent-1-en-3-one + Oxygen <=> 4-Methylthio-2-oxobutanoic acid + Formate (R07364, EC 1.13.11.54). Catalysed by 1,2-dihydroxy-3-keto-5-methylthiopentene dioxygenase: adi1 (141806089).
Step 11: 4-Methylthio-2-oxobutanoic acid <=> L-Methionine. 4-Methylthio-2-oxobutanoic acid + L-Glutamate <=> L-Methionine + 2-Oxoglutarate (R07396, EC 2.6.1.5). Catalysed by tyrosine aminotransferase: tat (141796953).

[Leucine degradation, leucine => acetoacetate + acetyl-CoA (module M00036, complete in this genome)]
Step 1: L-Leucine <=> 4-Methyl-2-oxopentanoate. L-Leucine + 2-Oxoglutarate <=> 4-Methyl-2-oxopentanoate + L-Glutamate (R01090, EC 2.6.1.42). Catalysed by branched-chain amino acid aminotransferase: bcat2 (141810039), bcat1 (141810588).
Step 2: 4-Methyl-2-oxopentanoate + Enzyme N6-(lipoyl)lysine => [Dihydrolipoyllysine-residue (2-methylpropanoyl)transferase] S-(3-methylbutanoyl)dihydrolipoyllysine. 4-Methyl-2-oxopentanoate + Thiamin diphosphate <=> 3-Methyl-1-hydroxybutyl-ThPP + CO2 (R07601, EC 1.2.4.4). Catalysed by 2-oxoisovalerate dehydrogenase E1 component subunit alpha: bckdha (141797762); 2-oxoisovalerate dehydrogenase E1 component subunit beta: bckdhb (141800842). Then: 3-Methyl-1-hydroxybutyl-ThPP + Enzyme N6-(lipoyl)lysine <=> [Dihydrolipoyllysine-residue (2-methylpropanoyl)transferase] S-(3-methylbutanoyl)dihydrolipoyllysine + Thiamin diphosphate (R07602, EC 1.2.4.4). Catalysed by 2-oxoisovalerate dehydrogenase E1 component subunit alpha: bckdha; 2-oxoisovalerate dehydrogenase E1 component subunit beta: bckdhb.
Step 3: [Dihydrolipoyllysine-residue (2-methylpropanoyl)transferase] S-(3-methylbutanoyl)dihydrolipoyllysine <=> 3-Methylbutanoyl-CoA + Enzyme N6-(dihydrolipoyl)lysine. 3-Methylbutanoyl-CoA + Enzyme N6-(dihydrolipoyl)lysine <=> CoA + [Dihydrolipoyllysine-residue (2-methylpropanoyl)transferase] S-(3-methylbutanoyl)dihydrolipoyllysine (R04097, EC 2.3.1.168). Catalysed by 2-oxoisovalerate dehydrogenase E2 component (dihydrolipoyl transacylase): dbt (141789650).
Step 4: Enzyme N6-(dihydrolipoyl)lysine <=> Enzyme N6-(lipoyl)lysine. Reaction R07618 (dld), as in step 6 of module M00009.
Step 5: From the product of step 3: 3-Methylbutanoyl-CoA <=> 3-Methylcrotonyl-CoA. 3-Methylbutanoyl-CoA + FAD <=> 3-Methylcrotonyl-CoA + FADH2 (R04095, EC 1.3.8.7). Catalysed by acyl-CoA dehydrogenase: acadm.
Step 6: 3-Methylcrotonyl-CoA <=> 3-Methylglutaconyl-CoA. ATP + 3-Methylcrotonyl-CoA + HCO3- <=> ADP + Orthophosphate + 3-Methylglutaconyl-CoA (R04138, EC 6.4.1.4). Catalysed by 3-methylcrotonyl-CoA carboxylase alpha subunit: mccc1 (141788908); 3-methylcrotonyl-CoA carboxylase beta subunit: 141789010, mccc2 (141791141).
Step 7: 3-Methylglutaconyl-CoA <=> (S)-3-Hydroxy-3-methylglutaryl-CoA. (S)-3-Hydroxy-3-methylglutaryl-CoA <=> 3-Methylglutaconyl-CoA + H2O (R02085, EC 4.2.1.18). Catalysed by methylglutaconyl-CoA hydratase: auh (141805847).
Step 8: (S)-3-Hydroxy-3-methylglutaryl-CoA <=> Acetoacetate. (S)-3-Hydroxy-3-methylglutaryl-CoA <=> Acetyl-CoA + Acetoacetate (R01360, EC 4.1.3.4). Catalysed by hydroxymethylglutaryl-CoA lyase: hmgcll1 (141794792), hmgcl (141806536).

[N-glycan biosynthesis, complex type (module M00075, complete in this genome)]
Step 1: (GlcNAc)3 (Man)5 (Asn)1 <=> (GlcNAc)3 (Man)3 (Asn)1. G00013 + 2 H2O <=> G00014 + 2 alpha-D-Mannose (R05984, EC 3.2.1.114). Catalysed by alpha-mannosidase II: man2a2 (141796853), man2a1 (141805603).
Step 2: (GlcNAc)3 (Man)3 (Asn)1 <=> (GlcNAc)4 (Man)3 (Asn)1. UDP-N-acetyl-D-glucosamine + G00014 <=> UDP + G00015 (R05985, EC 2.4.1.143). Catalysed by alpha-1,6-mannosyl-glycoprotein beta-1,2-N-acetylglucosaminyltransferase: 141801545, mgat2 (141802186).
Step 3: (GlcNAc)4 (Man)3 (Asn)1 <=> (GlcNAc)5 (Man)3 (Asn)1. UDP-N-acetyl-D-glucosamine + G00015 <=> UDP + G00019 (R05986, EC 2.4.1.144). Catalysed by beta-1,4-mannosyl-glycoprotein beta-1,4-N-acetylglucosaminyltransferase: mgat3b (141803059).
Step 4: From the product of step 2: (GlcNAc)4 (Man)3 (Asn)1 <=> (GlcNAc)5 (Man)3 (Asn)1. UDP-N-acetyl-D-glucosamine + G00015 <=> UDP + G00020 (R05987, EC 2.4.1.145). Catalysed by alpha-1,3-mannosylglycoprotein beta-1,4-N-acetylglucosaminyltransferase A/B: 141793370, mgat4b (141793446), mgat4a (141808388).
Step 5: (GlcNAc)5 (Man)3 (Asn)1 <=> (GlcNAc)6 (Man)3 (Asn)1. UDP-N-acetyl-D-glucosamine + G00020 <=> UDP + G00021 (R05991, EC 2.4.1.155). Catalysed by alpha-1,3(6)-mannosylglycoprotein beta-1,6-N-acetyl-glucosaminyltransferase: mgat5 (141785907), 141808654; mannosyl alpha-1,6-glycoprotein beta-1,6-N-acetyl-glucosaminyltransferase, isozyme B: 141809550, 141809930.
Step 6: (GlcNAc)6 (Man)3 (Asn)1 <=> (GlcNAc)7 (Man)3 (Asn)1. UDP-N-acetyl-D-glucosamine + G00021 <=> UDP + G00022 (R05992, EC 2.4.1.201). Catalysed by alpha-1,3-mannosylglycoprotein beta-1,4-N-acetylglucosaminyltransferase C: mgat4c (141795976), 141796576, 141799614.
Step 7: From the product of step 2: (GlcNAc)4 (Man)3 (Asn)1 <=> Core fucose. GDP-L-fucose + G00015 <=> GDP + Core fucose (R05988, EC 2.4.1.68). Catalysed by glycoprotein 6-alpha-L-fucosyltransferase: fut8b (141802269).
Step 8: Core fucose <=> (Gal)2 (GlcNAc)4 (LFuc)1 (Man)3 (Asn)1. 2 UDP-D-galactose + Core fucose <=> 2 UDP + G00017 (R05989, EC 2.4.1.38). Catalysed by beta-1,4-galactosyltransferase 1: b4galt1l (141793900); beta-1,4-galactosyltransferase 2: b4galt2 (141803974); beta-1,4-galactosyltransferase 3: b4galt3 (141799536), 141800519.
Step 9: (Gal)2 (GlcNAc)4 (LFuc)1 (Man)3 (Asn)1 <=> DS 3. 2 CMP-N-acetylneuraminate + G00017 <=> 2 CMP + DS 3 (R05990, EC 2.4.3.1). Catalysed by beta-galactoside alpha-2,6-sialyltransferase (sialyltransferase 1): st6gal1 (141792021).

[Adenine ribonucleotide degradation, AMP => Urate (module M00958, complete in this genome)]
Step 1: AMP <=> IMP. AMP + H2O <=> IMP + Ammonia (R00181, EC 3.5.4.6). Catalysed by AMP deaminase: ampd3a (141788205), ampd2a (141789987), ampd3b (141796410), ampd1 (141799335), ampd2b (141800057).
Step 2: IMP <=> Inosine. IMP + H2O <=> Inosine + Orthophosphate (R01126, EC 3.1.3.5). Catalysed by 5'-nucleotidase: nt5m (141785195), nt5c2a (141795004), 141796754, 141801802, nt5c1aa (141802988), nt5c2b (141805247), nt5c2l1 (141805359), 141806043; 5'-nucleotidase: nt5e (141801875).
Step 3: From the substrate of step 1: AMP <=> Adenosine. AMP + H2O <=> Adenosine + Orthophosphate (R00183, EC 3.1.3.5). Catalysed by 5'-nucleotidase: nt5m, nt5c2a, 141796754, 141801802, nt5c1aa, nt5c2b, nt5c2l1, 141806043; 5'-nucleotidase: nt5e.
Step 4: Adenosine <=> Inosine. Adenosine + H2O <=> Inosine + Ammonia (R01560, EC 3.5.4.4). Catalysed by adenosine deaminase: ada (141799953).
Step 5: Inosine <=> Hypoxanthine. Inosine + Orthophosphate <=> Hypoxanthine + alpha-D-Ribose 1-phosphate (R01863, EC 2.4.2.1). Catalysed by purine-nucleoside phosphorylase: pnp4a (141794826), pnp6 (141796445), pnp4b (141800438), pnp5b (141804340), pnp5a (141811167).
Step 6: Hypoxanthine <=> Xanthine. Hypoxanthine + NAD+ + H2O <=> Xanthine + NADH + H+ (R01768, EC 1.17.1.4). Catalysed by xanthine dehydrogenase/oxidase: xdh (141786064). Alternatively: Hypoxanthine + Oxygen + H2O <=> Xanthine + Hydrogen peroxide (R01769, EC 1.17.3.2). Catalysed by xanthine dehydrogenase/oxidase: xdh.
Step 7: Xanthine <=> Urate. Xanthine + NAD+ + H2O <=> Urate + NADH + H+ (R02103, EC 1.17.1.4). Catalysed by xanthine dehydrogenase/oxidase: xdh. Alternatively: Xanthine + H2O + Oxygen <=> Urate + Hydrogen peroxide (R02107, EC 1.17.3.2). Catalysed by xanthine dehydrogenase/oxidase: xdh.

[Gluconeogenesis, oxaloacetate => fructose-6P (module M00003, complete in this genome)]
Step 1: Oxaloacetate <=> Phosphoenolpyruvate. GTP + Oxaloacetate <=> GDP + Phosphoenolpyruvate + CO2 (R00431, EC 4.1.1.32). Catalysed by phosphoenolpyruvate carboxykinase (GTP): pck1 (141791953), pck2 (141807621). Alternatively: ITP + Oxaloacetate <=> IDP + Phosphoenolpyruvate + CO2 (R00726, EC 4.1.1.32). Catalysed by phosphoenolpyruvate carboxykinase (GTP): pck1, pck2.
Step 2: Phosphoenolpyruvate <=> 2-Phospho-D-glycerate. Reaction R00658 (eno1b, eno1a, 141801152, 141802809, eno3), as in step 9 of module M00001.
Step 3: 2-Phospho-D-glycerate <=> 3-Phospho-D-glycerate. Reaction R01518 (pgam1b, 141795595, pgam2, bpgm), as in step 8 of module M00001.
Step 4: 3-Phospho-D-glycerate <=> 3-Phospho-D-glyceroyl phosphate. Reaction R01512 (pgk1), as in step 7 of module M00001.
Step 5: 3-Phospho-D-glyceroyl phosphate <=> D-Glyceraldehyde 3-phosphate. Reaction R01061 (gapdh, 141802896, gapdhs), as in step 6 of module M00001.
Step 6: D-Glyceraldehyde 3-phosphate <=> Glycerone phosphate. Reaction R01015 (tpi1b, tpi1a), as in step 5 of module M00001.
Step 7: Glycerone phosphate + D-Glyceraldehyde 3-phosphate <=> D-Fructose 1,6-bisphosphate. Reaction R01068 (141785020, aldocb, aldob, 141797714), as in step 4 of module M00001.
Step 8: D-Fructose 1,6-bisphosphate <=> D-Fructose 6-phosphate. Reaction R00762.

[Heparan sulfate degradation (module M00078, complete in this genome)]
Step 1: Heparan sulfate <=> (GlcA)2 (GlcN)1 (GlcNAc)1 (LIdoA)1 (S)4. Heparan sulfate + H2O <=> Heparan sulfate + G13034 (R07811, EC 3.2.1.166, 3.2.1.-). Catalysed by heparanase: hpse (141805489); heparanase 2: hpse2 (141794654).
Step 2: (GlcA)2 (GlcN)1 (GlcNAc)1 (LIdoA)1 (S)4 <=> (GlcA)2 (GlcN)1 (GlcNAc)1 (LIdoA)1 (S)3. G13034 + H2O <=> G13035 + Sulfate (R07812, EC 3.1.6.13). Catalysed by iduronate 2-sulfatase: ids (141793024).
Step 3: (GlcA)2 (GlcN)1 (GlcNAc)1 (LIdoA)1 (S)3 <=> (GlcA)2 (GlcN)1 (GlcNAc)1 (S)3. G13035 + H2O <=> G13036 + L-Iduronic acid (R07813, EC 3.2.1.76). Catalysed by L-iduronidase: idua (141790462).
Step 4: (GlcA)2 (GlcN)1 (GlcNAc)1 (S)3 <=> (GlcA)2 (GlcN)1 (GlcNAc)1 (S)2. G13036 + H2O <=> G13037 + Sulfate (R07814, EC 3.10.1.1). Catalysed by N-sulfoglucosamine sulfohydrolase: sgsh (141784462).
Step 5: (GlcA)2 (GlcN)1 (GlcNAc)1 (S)2 <=> (GlcA)2 (GlcNAc)2 (S)2. Acetyl-CoA + G13037 <=> CoA + G13038 (R07815, EC 2.3.1.78). Catalysed by heparan-alpha-glucosaminide N-acetyltransferase: hgsnat (141785000), 141795137.
Step 6: (GlcA)2 (GlcNAc)2 (S)2 <=> (GlcA)2 (GlcNAc)1 (S)2. G13038 + H2O <=> G13039 + N-Acetyl-D-glucosamine (R07816, EC 3.2.1.50). Catalysed by alpha-N-acetylglucosaminidase: naglu (141785614).
Step 7: (GlcA)2 (GlcNAc)1 (S)2 <=> (GlcA)2 (GlcNAc)1 (S)1. Reaction R07817.
Step 8: (GlcA)2 (GlcNAc)1 (S)1 <=> (GlcA)1 (GlcNAc)1 (S)1. G13040 + H2O <=> G09660 + D-Glucuronate (R07818, EC 3.2.1.31). Catalysed by beta-glucuronidase: gusb (141792215).
Step 9: (GlcA)1 (GlcNAc)1 (S)1 <=> (GlcA)1 (GlcNAc)1. G09660 + H2O <=> G02632 + Sulfate (R07819, EC 3.1.6.14). Catalysed by N-acetylglucosamine-6-sulfatase: gnsb (141805718), gnsa (141810453).

[beta-Oxidation, peroxisome, VLCFA (module M00861, complete in this genome)]
Step 1: (6Z,9Z,12Z,15Z,18Z,21Z)-Tetracosahexaenoyl-CoA => (2E,6Z,9Z,12Z,15Z,18Z,21Z)-Tetracosaheptaenoyl-CoA. (6Z,9Z,12Z,15Z,18Z,21Z)-Tetracosahexaenoyl-CoA + Oxygen <=> (2E,6Z,9Z,12Z,15Z,18Z,21Z)-Tetracosaheptaenoyl-CoA + Hydrogen peroxide (R07934, EC 1.3.3.6). Catalysed by acyl-CoA oxidase: acox1, 141805751, acox3.
Step 2: (2E,6Z,9Z,12Z,15Z,18Z,21Z)-Tetracosaheptaenoyl-CoA => (3R,6Z,9Z,12Z,15Z,18Z,21Z)-3-Hydroxytetracosahexaenoyl-CoA. (3R,6Z,9Z,12Z,15Z,18Z,21Z)-3-Hydroxytetracosahexaenoyl-CoA <=> (2E,6Z,9Z,12Z,15Z,18Z,21Z)-Tetracosaheptaenoyl-CoA + H2O (R07935, EC 4.2.1.119). Catalysed by (3R)-3-hydroxyacyl-CoA dehydrogenase / 3a,7a,12a-trihydroxy-5b-cholest-24-enoyl-CoA hydratase / enoyl-CoA hydratase 2: hsd17b4 (141790919).
Step 3: (3R,6Z,9Z,12Z,15Z,18Z,21Z)-3-Hydroxytetracosahexaenoyl-CoA => (6Z,9Z,12Z,15Z,18Z,21Z)-3-Oxotetracosahexaenoyl-CoA. (3R,6Z,9Z,12Z,15Z,18Z,21Z)-3-Hydroxytetracosahexaenoyl-CoA + NAD+ <=> (6Z,9Z,12Z,15Z,18Z,21Z)-3-Oxotetracosahexaenoyl-CoA + NADH + H+ (R07936, EC 1.1.1.-). Catalysed by (3R)-3-hydroxyacyl-CoA dehydrogenase / 3a,7a,12a-trihydroxy-5b-cholest-24-enoyl-CoA hydratase / enoyl-CoA hydratase 2: hsd17b4.
Step 4: (6Z,9Z,12Z,15Z,18Z,21Z)-3-Oxotetracosahexaenoyl-CoA => (4Z,7Z,10Z,13Z,16Z,19Z)-Docosahexaenoyl-CoA. (4Z,7Z,10Z,13Z,16Z,19Z)-Docosahexaenoyl-CoA + Acetyl-CoA <=> CoA + (6Z,9Z,12Z,15Z,18Z,21Z)-3-Oxotetracosahexaenoyl-CoA (R07937, EC 2.3.1.16, 2.3.1.176). Catalysed by acetyl-CoA acyltransferase 1: acaa1; sterol carrier protein 2: scp2a (141804323).
Step 5: New starting compound: (6Z,9Z,12Z,15Z,18Z)-Tetracosapentaenoyl-CoA => (2E,6Z,9Z,12Z,15Z,18Z)-Tetracosahexaenoyl-CoA. (6Z,9Z,12Z,15Z,18Z)-Tetracosapentaenoyl-CoA + Oxygen <=> (2E,6Z,9Z,12Z,15Z,18Z)-Tetracosahexaenoyl-CoA + Hydrogen peroxide (R07950, EC 1.3.3.6). Catalysed by acyl-CoA oxidase: acox1, 141805751, acox3.
Step 6: (2E,6Z,9Z,12Z,15Z,18Z)-Tetracosahexaenoyl-CoA => (3R,6Z,9Z,12Z,15Z,18Z)-3-Hydroxytetracosapentaenoyl-CoA. (3R,6Z,9Z,12Z,15Z,18Z)-3-Hydroxytetracosapentaenoyl-CoA <=> (2E,6Z,9Z,12Z,15Z,18Z)-Tetracosahexaenoyl-CoA + H2O (R07951, EC 4.2.1.119). Catalysed by (3R)-3-hydroxyacyl-CoA dehydrogenase / 3a,7a,12a-trihydroxy-5b-cholest-24-enoyl-CoA hydratase / enoyl-CoA hydratase 2: hsd17b4.
Step 7: (3R,6Z,9Z,12Z,15Z,18Z)-3-Hydroxytetracosapentaenoyl-CoA => (6Z,9Z,12Z,15Z,18Z)-3-Oxotetracosapentaenoyl-CoA. (3R,6Z,9Z,12Z,15Z,18Z)-3-Hydroxytetracosapentaenoyl-CoA + NAD+ <=> (6Z,9Z,12Z,15Z,18Z)-3-Oxotetracosapentaenoyl-CoA + NADH + H+ (R07952, EC 1.1.1.-). Catalysed by (3R)-3-hydroxyacyl-CoA dehydrogenase / 3a,7a,12a-trihydroxy-5b-cholest-24-enoyl-CoA hydratase / enoyl-CoA hydratase 2: hsd17b4.
Step 8: (6Z,9Z,12Z,15Z,18Z)-3-Oxotetracosapentaenoyl-CoA => (4Z,7Z,10Z,13Z,16Z)-Docosapentaenoyl-CoA. (4Z,7Z,10Z,13Z,16Z)-Docosapentaenoyl-CoA + Acetyl-CoA <=> CoA + (6Z,9Z,12Z,15Z,18Z)-3-Oxotetracosapentaenoyl-CoA (R07953, EC 2.3.1.16, 2.3.1.176). Catalysed by acetyl-CoA acyltransferase 1: acaa1; sterol carrier protein 2: scp2a.

[Glucuronate pathway (uronate pathway) (module M00014, complete in this genome)]
Step 1: UDP-glucose <=> UDP-glucuronate. UDP-glucose + H2O + 2 NAD+ <=> UDP-glucuronate + 2 NADH + 2 H+ (R00286, EC 1.1.1.22). Catalysed by UDPglucose 6-dehydrogenase: ugdh (141804090).
Step 2: UDP-glucuronate <=> beta-D-Glucuronoside. UDP-glucuronate + ROH <=> UDP + beta-D-Glucuronoside (R01383, EC 2.4.1.17). Catalysed by glucuronosyltransferase: 141784129, 141784360, 141788147, 141788319, 141790056, 141790135, 141790136, 141790138, 141790139, 141790763, 141791630, 141791631, 141791645, 141804267, 141804829, 141808810, 141811374.
Step 3: beta-D-Glucuronoside <=> D-Glucuronate. H2O + beta-D-Glucuronoside <=> D-Glucuronate + Alcohol (R01478, EC 3.2.1.31). Catalysed by beta-glucuronidase: gusb; klotho: kl (141792096).
Step 4: D-Glucuronate <=> L-Gulonate. L-Gulonate + NADP+ <=> D-Glucuronate + NADPH + H+ (R01481, EC 1.1.1.2). Catalysed by alcohol dehydrogenase (NADP+): akr1a1b (141788740), akr1a1a (141790666).
Step 5: L-Gulonate <=> 3-Dehydro-L-gulonate. L-Gulonate + NAD+ <=> 3-Dehydro-L-gulonate + NADH + H+ (R02640, EC 1.1.1.45). Catalysed by L-gulonate 3-dehydrogenase: cryl1 (141808488).
Step 6: 3-Dehydro-L-gulonate <=> L-Xylulose. Reaction R01905.
Step 7: L-Xylulose <=> Xylitol. Reaction R01904.
Step 8: Xylitol <=> D-Xylulose. Xylitol + NAD+ <=> D-Xylulose + NADH + H+ (R01896, EC 1.1.1.14). Catalysed by L-iditol 2-dehydrogenase: sord (141787311).
Step 9: D-Xylulose <=> D-Xylulose 5-phosphate. ATP + D-Xylulose <=> ADP + D-Xylulose 5-phosphate (R01639, EC 2.7.1.17). Catalysed by xylulokinase: xylb (141807170).

[C5 isoprenoid biosynthesis, mevalonate pathway (module M00095, complete in this genome)]
Step 1: Acetyl-CoA <=> Acetoacetyl-CoA. Reaction R00238 (acat1, acat2, acaa2, hadhb, acaa1), as in step 28 of module M00087.
Step 2: Acetoacetyl-CoA + Acetyl-CoA <=> (S)-3-Hydroxy-3-methylglutaryl-CoA. (S)-3-Hydroxy-3-methylglutaryl-CoA + CoA <=> Acetyl-CoA + H2O + Acetoacetyl-CoA (R01978, EC 2.3.3.10). Catalysed by hydroxymethylglutaryl-CoA synthase: hmgcs1 (141805888).
Step 3: (S)-3-Hydroxy-3-methylglutaryl-CoA <=> (R)-Mevalonate. (R)-Mevalonate + CoA + 2 NADP+ <=> (S)-3-Hydroxy-3-methylglutaryl-CoA + 2 NADPH + 2 H+ (R02082, EC 1.1.1.34). Catalysed by hydroxymethylglutaryl-CoA reductase (NADPH): hmgcra (141791100), 141805437.
Step 4: (R)-Mevalonate <=> (R)-5-Phosphomevalonate. ATP + (R)-Mevalonate <=> ADP + (R)-5-Phosphomevalonate (R02245, EC 2.7.1.36). Catalysed by mevalonate kinase: mvk (141790848).
Step 5: (R)-5-Phosphomevalonate <=> (R)-5-Diphosphomevalonate. ATP + (R)-5-Phosphomevalonate <=> ADP + (R)-5-Diphosphomevalonate (R03245, EC 2.7.4.2). Catalysed by phosphomevalonate kinase: pmvk (141800439).
Step 6: (R)-5-Diphosphomevalonate <=> Isopentenyl diphosphate. ATP + (R)-5-Diphosphomevalonate <=> ADP + Orthophosphate + Isopentenyl diphosphate + CO2 (R01121, EC 4.1.1.33). Catalysed by diphosphomevalonate decarboxylase: mvda (141788217).
Step 7: Isopentenyl diphosphate <=> Dimethylallyl diphosphate (R01123, EC 5.3.3.2). Catalysed by isopentenyl-diphosphate Delta-isomerase: idi1 (141807394).

[Purine degradation, xanthine => urea (module M00546, complete in this genome)]
Step 1: Xanthine <=> Urate. Reaction R02103 (xdh), as in step 7 of module M00958. Alternatively: Reaction R02107 (xdh), as in step 7 of module M00958.
Step 2: Urate <=> 5-Hydroxyisourate. Urate + Oxygen + H2O <=> 5-Hydroxyisourate + Hydrogen peroxide (R02106, EC 1.7.3.3). Catalysed by urate oxidase: uox (141789499).
Step 3: 5-Hydroxyisourate <=> 5-Hydroxy-2-oxo-4-ureido-2,5-dihydro-1H-imidazole-5-carboxylate. 5-Hydroxyisourate + H2O <=> 5-Hydroxy-2-oxo-4-ureido-2,5-dihydro-1H-imidazole-5-carboxylate (R06601, EC 3.5.2.17). Catalysed by 5-hydroxyisourate hydrolase: uraha (141788231), 141796957.
Step 4: 5-Hydroxy-2-oxo-4-ureido-2,5-dihydro-1H-imidazole-5-carboxylate <=> (S)-Allantoin. 5-Hydroxy-2-oxo-4-ureido-2,5-dihydro-1H-imidazole-5-carboxylate <=> (S)-Allantoin + CO2 (R06604, EC 4.1.1.97). Catalysed by 2-oxo-4-hydroxy-4-carboxy-5-ureidoimidazoline decarboxylase: urad (141807691).
Step 5: (S)-Allantoin <=> Allantoate. (S)-Allantoin + H2O <=> Allantoate (R02425, EC 3.5.2.5). Catalysed by allantoinase: 141789191.
Step 6: Allantoate <=> Urea. Allantoate + H2O <=> (S)-Ureidoglycolate + Urea (R02422, EC 3.5.3.4). Catalysed by allantoicase: allc (141802211).

[Steroid hormone biosynthesis, cholesterol => pregnenolone => progesterone (module M00107, complete in this genome)]
Step 1: Cholesterol <=> 20alpha-Hydroxycholesterol. Cholesterol + Oxygen + 2 H+ + 2 Reduced adrenal ferredoxin <=> 20alpha-Hydroxycholesterol + H2O + 2 Oxidized adrenal ferredoxin (R01454, EC 1.14.15.6). Catalysed by cholesterol monooxygenase (side-chain-cleaving): cyp11a1.2 (141796023).
Step 2: 20alpha-Hydroxycholesterol <=> 20alpha,22beta-Dihydroxycholesterol. 20alpha-Hydroxycholesterol + Oxygen + 2 Reduced adrenal ferredoxin + 2 H+ <=> 20alpha,22beta-Dihydroxycholesterol + H2O + 2 Oxidized adrenal ferredoxin (R04854, EC 1.14.15.6). Catalysed by cholesterol monooxygenase (side-chain-cleaving): cyp11a1.2.
Step 3: From the substrate of step 1: Cholesterol <=> 22(R)-Hydroxycholesterol. Cholesterol + Oxygen + 2 Reduced adrenal ferredoxin + 2 H+ <=> 22(R)-Hydroxycholesterol + H2O + 2 Oxidized adrenal ferredoxin (R02723, EC 1.14.15.6). Catalysed by cholesterol monooxygenase (side-chain-cleaving): cyp11a1.2.
Step 4: 22(R)-Hydroxycholesterol <=> 20alpha,22beta-Dihydroxycholesterol. 22(R)-Hydroxycholesterol + Oxygen + 2 Reduced adrenal ferredoxin + 2 H+ <=> 20alpha,22beta-Dihydroxycholesterol + H2O + 2 Oxidized adrenal ferredoxin (R04855, EC 1.14.15.6). Catalysed by cholesterol monooxygenase (side-chain-cleaving): cyp11a1.2.
Step 5: 20alpha,22beta-Dihydroxycholesterol <=> Pregnenolone. 20alpha,22beta-Dihydroxycholesterol + Oxygen + 2 Reduced adrenal ferredoxin + 2 H+ <=> 4-Methylpentanal + Pregnenolone + 2 H2O + 2 Oxidized adrenal ferredoxin (R03933, EC 1.14.15.6). Catalysed by cholesterol monooxygenase (side-chain-cleaving): cyp11a1.2.
Step 6: Pregnenolone <=> Progesterone. Pregnenolone + NAD+ <=> Progesterone + NADH + H+ (R02216, EC 1.1.1.145, 5.3.3.1). Catalysed by 3beta-hydroxy-Delta5-steroid dehydrogenase / steroid Delta-isomerase: hsd3b1 (141808891).
